One subsystem of AGORA2 Staphylococcus aureus PPUKM 261 2009, a genome-scale metabolic model of Staphylococcus aureus PPUKM 261 2009, version 2.01: 9 reactions and 8 genes.

1. 5aizc decarboxylase, EC 4.1.1.21
   5-amino-1-(5-phospho-D-ribosyl)imidazole-4-carboxylate + H+ => 5-amino-1-(5-phospho-D-ribosyl)imidazole + CO2  (cytosol)
   Genes: (C766_RS0105235 and C766_RS0105230) or C766_RS0105235 or C766_RS0105230

2. adenosine hydrolase, EC 3.2.2.8
   Adenosine + H2O => Adenine + D-ribose  (cytosol)
   Genes: C766_RS0101165

3. Purine-Nucleoside Phosphorylase (Deoxyadenosine), EC 2.4.2.1
   2-deoxyadenosine + phosphate <=> 2-Deoxy-D-ribose 1-phosphate + Adenine  (cytosol)
   Genes: C766_RS0111405 or C766_RS0100675

4. Purine-Nucleoside Phosphorylase (Deoxyguanosine), EC 2.4.2.1, 2.4.2.4
   Deoxyguanosine + phosphate <=> 2-Deoxy-D-ribose 1-phosphate + Guanine  (cytosol)
   Genes: C766_RS0111405 or C766_RS0100675

5. Purine-Nucleoside Phosphorylase (Deoxyinosine), EC 2.4.2.1, 2.4.2.4
   Deoxyinosine + phosphate <=> 2-Deoxy-D-ribose 1-phosphate + Hypoxanthine  (cytosol)
   Genes: C766_RS0100675 or C766_RS0111405

6. Purine-Nucleoside Phosphorylase (Inosine), EC 2.4.2.1, 2.4.2.15
   Inosine + phosphate <=> Hypoxanthine + alpha-D-Ribose 1-phosphate  (cytosol)
   Genes: C766_RS0100675 or C766_RS0111405

7. Purine-Nucleoside Phosphorylase (Guanosine), EC 2.4.2.1, 2.4.2.15
   Guanosine + phosphate <=> Guanine + alpha-D-Ribose 1-phosphate  (cytosol)
   Genes: C766_RS0100675 or C766_RS0111405

8. 5-Nucleotidase (IMP), EC 3.1.3.5, 3.1.3.99
   H2O + IMP => Inosine + phosphate  (cytosol)
   Genes: C766_RS0100155

9. xanthine phosphoribosyltransferase, EC 2.4.2.22, 2.4.2.8
   5-Phospho-alpha-D-ribose 1-diphosphate + Xanthine => Diphosphate + Xanthosine 5-phosphate  (cytosol)
   Genes: C766_RS0102800 or C766_RS0102180

Subsystem: Purine catabolism